Tyrosine metabolism in Bacillus cereus BDRD ST26
Subsystem of AGORA2 Bacillus cereus BDRD ST26, a genome-scale metabolic model of Bacillus cereus BDRD ST26, version 2.01. It holds 9 reactions and 41 genes.

1. 3, 4-Dihydroxyphenylethyleneglycol:NAD+ Oxidoreductase, EC 1.1.1.1
   3,4-Dihydroxymandelaldehyde + H+ + NADH ⇌ 3,4-Dihydroxyphenylethyleneglycol + NAD+  (cytosol)
   Genes: WP_000546064.1 or BCERE0013_RS14405 or BCERE0013_RS10550 or BCERE0013_RS20925 or WP_001158497.1 or WP_000437340.1 or BCERE0013_RS12335 or WP_000644320.1

2. 3-Maleylpyruvate cis-trans-isomerase
   Maleylpyruvate ⇌ 3-Fumarylpyruvate  (cytosol)
   Genes: WP_001214227.1 or WP_000710070.1

3. prephenate dehydrogenase, EC 1.3.1.12
   NAD+ + Prephenate → 3-(4-hydroxyphenyl)pyruvate + CO2 + NADH  (cytosol)
   Genes: 526975.3.3524_15.peg

4. 4-Hydroxyphenylpyruvate:Oxygen Oxidoreductase, EC 1.13.11.27
   3-(4-hydroxyphenyl)pyruvate + O2 → CO2 + homogentisate  (cytosol)
   Genes: (BCERE0013_RS01180 or WP_000810913.1) or (WP_000810913.1 or BCERE0013_RS01180)

5. Homogentisate:Oxygen 1, 2-Oxidoreductase (Decyclizing), EC 1.13.11.5
   homogentisate + O2 → 4-maleylacetoacetate + H+  (cytosol)
   Genes: BCERE0013_RS01190 or WP_000499916.1

6. 4-Hydroxyphenylpyruvate:oxygen oxidoreductase (decarboxylating)
   2 3-(4-hydroxyphenyl)pyruvate + O2 → 2 4-hydroxyphenylacetate + 2 CO2  (cytosol)
   Genes: WP_000467231.1

7. Tyrosine Transaminase, EC 2.6.1.1, 2.6.1.5, 2.6.1.57, 2.6.1.9
   2-Oxoglutarate + L-tyrosine ⇌ 3-(4-hydroxyphenyl)pyruvate + L-glutamate  (cytosol)
   Genes: 526975.3.2311_17_20.peg or 526975.3.2311_17_20.peg or 526975.3.2393_16_21.peg or 526975.3.2393_16_21.peg or 526975.3.2847_21.peg or 526975.3.3412_21.peg or 526975.3.3439_21.peg or 526975.3.3480_21.peg or 526975.3.3523_17_20.peg or 526975.3.3523_17_20.peg or 526975.3.3888_21.peg or 526975.3.4764_21.peg or 526975.3.5944_21.peg or 526975.3.694_21.peg

8. PrephenateNADP+ oxidoreductase(decarboxylating), EC 1.3.1.13
   NADP+ + Prephenate → 3-(4-hydroxyphenyl)pyruvate + CO2 + NADPH  (cytosol)
   Genes: BCERE0013_RS12435 or WP_001231392.1

9. ATP:[protein]-L-tyrosine O-phosphotransferase (receptor-type)
   ATP + H+ + Protein tyrosine ⇌ Protein Tyrosine Phosphate + ADP  (cytosol)
   Genes: BCERE0013_RS02140 or WP_053329746.1 or WP_000276087.1 or WP_053329744.1 or WP_033670133.1 or WP_000817979.1 or WP_000886980.1 or WP_000644055.1 or WP_000910760.1 or WP_000242717.1 or WP_000485103.1 or WP_000270737.1

Genes: WP_000546064.1, BCERE0013_RS14405, BCERE0013_RS10550, BCERE0013_RS20925, WP_001158497.1, WP_000437340.1, BCERE0013_RS12335, WP_000644320.1, BCERE0013_RS01180, WP_000810913.1, WP_000467231.1, BCERE0013_RS01190, WP_000499916.1, WP_001214227.1, WP_000710070.1, 526975.3.3524_15.peg, BCERE0013_RS12435, WP_001231392.1, BCERE0013_RS02140, WP_053329746.1, WP_000276087.1, WP_053329744.1, WP_033670133.1, WP_000817979.1, WP_000886980.1, WP_000644055.1, WP_000910760.1, WP_000242717.1, WP_000485103.1, WP_000270737.1, 526975.3.2311_17_20.peg, 526975.3.2393_16_21.peg, 526975.3.2847_21.peg, 526975.3.3412_21.peg, 526975.3.3439_21.peg, 526975.3.3480_21.peg, 526975.3.3523_17_20.peg, 526975.3.3888_21.peg, 526975.3.4764_21.peg, 526975.3.5944_21.peg, 526975.3.694_21.peg